One subsystem of SRR9205534.asm1 (Gibbons-Lab/2021_microbiome_course_data), a genome-scale metabolic model of an organism or community that the file does not name: 4 reactions and 3 genes.
The model file names no subsystems; reactions are grouped by the subsystem or pathway that their identifiers have in BiGG, VMH, KEGG or MetaCyc, so a group may be only a fragment of its pathway.

1. CT6PT
   CTP + D-Tagatose 6-phosphate => CDP + H+ + D-Tagatose 1,6-biphosphate  (cytosol)
   Genes: k141_55_108

2. Aldose 1-epimerase (galactose), EC 5.1.3.3
   Beta D-Galactose => D-Galactose  (cytosol)
   Genes: k141_49_22
   Rhea 28675, 28676; MetaNetX MNXR99987

3. Raffinose galactohydrolase, EC 3.2.1.22
   H2O + Raffinose => D-Galactose + Sucrose  (cytosol)
   Genes: k141_60_95
   KEGG R01103, R06070; MetaNetX MNXR103419

4. UT6PT
   D-Tagatose 6-phosphate + UTP => H+ + D-Tagatose 1,6-biphosphate + UDP  (cytosol)
   Genes: k141_55_108

Subsystem: Galactose metabolism